One subsystem of AGORA 1.03 Bacillus altitudinis 41KF2b, a genome-scale metabolic model of Bacillus altitudinis 41KF2b: 4 reactions and 9 genes.

- Water + Diphosphate -> proton + 2 hydrogenphosphate in the cytosol. Inorganic Diphosphatase (EC 3.6.1.1), encoded by g.239788.CDS.1081 or g.239788.CDS.3585.
- 2 Ferrocytochrome C + 2 proton + 0.5 O2 -> 2 Ferricytochrome c + Water in the cytosol. cytochrome-c oxidase (2 protons), encoded by g.239788.CDS.165 or g.239788.CDS.766 or g.239788.CDS.111 or g.239788.CDS.12.
- 2 Ferricytochrome c [cytosol] + proton [cytosol] + Menaquinol 7 [cytosol] <-> 2 Ferrocytochrome C [cytosol] + 3 proton [extracellular space] + Menaquinone 7 [cytosol]. Cytochrome-c reductase (menaquinol 7: 3 protons), encoded by g.239788.CDS.2645 and g.239788.CDS.2049 and g.239788.CDS.2723.
- 2 Ferrocytochrome C [cytosol] + 6 proton [cytosol] + 0.5 O2 [cytosol] -> 2 Ferricytochrome c [cytosol] + Water [cytosol] + 4 proton [extracellular space]. cytochrome-c oxidase (H+/e- = 2) (EC 1.9.3.1), encoded by g.239788.CDS.12 and g.239788.CDS.766 and g.239788.CDS.165 and g.239788.CDS.111.

Genes: g.239788.CDS.165, g.239788.CDS.766, g.239788.CDS.111, g.239788.CDS.12, g.239788.CDS.2645, g.239788.CDS.2049, g.239788.CDS.2723, g.239788.CDS.1081, g.239788.CDS.3585

Subsystem: Oxidative phosphorylation